Cardiolipin Biosynthesis CL(i-15:0/18:2(9Z,11Z)/i-19:0/a-21:0) (PW244193)

Organism: Homo sapiens
Category: Metabolic

Summary
Cardiolipin (CL) is an important component of the inner mitochondrial membrane where it constitutes about 20% of the total lipid composition. It is essential for the optimal function of numerous enzymes that are involved in mitochondrial energy metabolism (Wikipedia). Cardiolipin biosynthesis occurs mainly in the mitochondria, but there also exists an alternative synthesis route for CDP-diacylglycerol that takes place in the endoplasmic reticulum. This second route may supplement this pathway. All membrane-localized enzymes are coloured dark green in the image. First, dihydroxyacetone phosphate (or glycerone phosphate) from glycolysis is used by the cytosolic enzyme glycerol-3-phosphate dehydrogenase [NAD(+)] to synthesize sn-glycerol 3-phosphate. Second, the mitochondrial outer membrane enzyme glycerol-3-phosphate acyltransferase esterifies an acyl-group to the sn-1 position of sn-glycerol 3-phosphate to form 1-acyl-sn-glycerol 3-phosphate (lysophosphatidic acid or LPA). Third, the enzyme 1-acyl-sn-glycerol-3-phosphate acyltransferase converts LPA into phosphatidic acid (PA or 1,2-diacyl-sn-glycerol 3-phosphate) by esterifying an acyl-group to the sn-2 position of the glycerol backbone. PA is then transferred to the inner mitochondrial membrane to continue cardiolipin synthesis. Fourth, magnesium-dependent phosphatidate cytidylyltransferase catalyzes the conversion of PA into CDP-diacylglycerol. Fifth, CDP-diacylglycerol--glycerol-3-phosphate 3-phosphatidyltransferase synthesizes phosphatidylglycerophosphate (PGP). Sixth, phosphatidylglycerophosphatase and protein-tyrosine phosphatase dephosphorylates PGP to form phosphatidylglycerol (PG). Last, cardiolipin synthase catalyzes the synthesis of cardiolipin by transferring a phosphatidyl group from a second CDP-diacylglycerol to PG. It requires a divalent metal cation cofactor.

Proteins
Glycerol-3-phosphate dehydrogenase [NAD(+)], cytoplasmic (GPD1, P21695); 1-Acyl-sn-glycerol-3-phosphate acyltransferase epsilon (AGPAT5, Q9NUQ2); Phosphatidate cytidylyltransferase 2 (CDS2, O95674); CDP-diacylglycerol--glycerol-3-phosphate 3-phosphatidyltransferase, mitochondrial (PGS1, Q32NB8); Phosphatidylglycerophosphatase and protein-tyrosine phosphatase 1 (PTPMT1, Q8WUK0); Cardiolipin synthase (CRLS1, Q9UJA2); Glycerol-3-phosphate acyltransferase

Genes in the diagram
GPAM

Metabolites
(9Z,11Z)-Octadecadienoyl-CoA; CDP-DG(i-15:0/18:2(9Z,11Z)); CDP-DG(i-19:0/a-21:0); Coenzyme A; Cytidine monophosphate; Cytidine triphosphate; Dihydroxyacetone phosphate; Glycerol 3-phosphate; Hydrogen Ion; Isopentadecanoyl-CoA; LysoPA(i-15:0/0:0); NAD; NADH; PG(16:0/16:0); Phosphate; Pyrophosphate; Water

Reactions among these elements
1. Dihydroxyacetone phosphate + NADH => Glycerol 3-phosphate + NAD; catalysed by Glycerol-3-phosphate dehydrogenase [NAD(+)], cytoplasmic (GPD1)
2. Isopentadecanoyl-CoA + Glycerol 3-phosphate => Coenzyme A + LysoPA(i-15:0/0:0); catalysed by Glycerol-3-phosphate acyltransferase

References
PMID 16678169, PMID 21173190, PMID 22409430, PMID 18238778, PMID 16460752